AGORA2 Enterococcus faecium E0269: NAD metabolism
Organism: Enterococcus faecium E0269
10 reactions and 8 genes.

- ATP + NAD+ → ADP + H+ + NADP+ in the cytosol. NAD Kinase (EC 2.7.1.23), encoded by OGE_RS13930.
- dTTP + NAD+ → dTDP + H+ + NADP+ in the cytosol. NAD kinase (dTTP) (EC 2.7.1.23), encoded by OGE_RS13930.
- Hydrogen peroxide + H+ + NADH → 2 H2O + NAD+ in the cytosol. NADH peroxidase, encoded by OGE_RS13245.
- phosphate + N-Ribosylnicotinamide ⇌ H+ + Nicotinamide + alpha-D-Ribose 1-phosphate in the cytosol. Purine-Nucleoside Phosphorylase (EC 2.4.2.-, 2.4.2.1), encoded by OGE_RS12020 or OGE_RS12015.
- H2O + Nicotinamide → Nicotinate + Ammonium in the cytosol. nicotinamidase (EC 3.5.1.19), encoded by OGE_RS09060.
- H+ + Nicotinate + 5-Phospho-alpha-D-ribose 1-diphosphate → Nicotinate D-ribonucleotide + Diphosphate in the cytosol. NAPRTase (EC 2.4.2.11), encoded by OGE_RS14260.
- ATP + H+ + Nicotinate D-ribonucleotide → Deamino-NAD+ + Diphosphate in the cytosol. Nicotinate-Nucleotide Adenylyltransferase (EC 2.7.7.1, 2.7.7.18), encoded by 1138883.3.1882_4.peg.
- ATP + Deamino-NAD+ + Ammonium → AMP + H+ + NAD+ + Diphosphate in the cytosol. NAD synthase (nh3) (EC 6.3.1.5, 6.3.5.1), encoded by 1138883.3.1714.peg.
- 5,6-Dimethylbenzimidazole + Nicotinate D-ribonucleotide → N1-(5-Phospho-alpha-D-ribosyl)-5,6-dimethylbenzimidazole + H+ + Nicotinate in the cytosol. Nicotinate-nucleotide dimethylbenzimidazole phosphoribosyltransferase (EC 2.4.2.21), no gene assigned.
- H+ + Nicotinate + alpha-D-Ribose 1-phosphate ⇌ Nicotinate D-ribonucleoside + phosphate in the cytosol. nucleotide phosphatase (EC 2.4.2.1), encoded by OGE_RS12015 or OGE_RS12020.